Lactobacillus rhamnosus strain 390_LRHA (Tjmoutinho/Lactobacillus): Exchange and demand reactions
Organism: Lacticaseibacillus rhamnosus
106 reactions.

Boundary reactions, extracellular, both ways: H+; L-methionine R-oxide; Pb; Glycine; L-alanylglycine; ala-L-Thr-L; ala-L-glu-L; Salicin; Cd2+; GLUM; D-Fructose; Glycerol-3-phosphate; H2O; Cu2+; D-Mannitol; Cys-Gly; GLCN; NH3; hexanesulfonate; Fe2+; Maltose; Glycerol; Gly-Met; Phosphate; L-Methionine; Choline sulfate; Zn2+; Choline; ala-L-asp-L; Sucrose; Melibiose; ethanesulfonate; Dulcose; Taurine; Gly-Phe; D-Serine; L-Serine; Xylose; D-Methionine; N-Acetyl-D-glucosamine; Butyro-betaine; Gly-Cys; Ursin; LACT; XAN; Gly-Gln; Riboflavin; Amylotriose; Sorbitol; D-Alanine; Mg; D-Mannose; Thyminose; Isethionate; butanesulfonate; L-Lysine; BET; Gly-Tyr; fe3; Na+; Mn2+; Co2+; ARSENOBETAINE; L-Methionine S-oxide; Hg2+; Ala-Leu; L-Cysteate; gly-asp-L; D-Glucose; MOPS; TRHL; D-Ribose; crotonobetaine; Sulfoacetate; gly-pro-L; Maltohexaose; Gly-Leu; O2; gly-glu-L; methanesulfonate; Ala-Gln; Uracil; L-Glutamine; met-L-ala-L; gly-asn-L; K+; Ala-His; Thiamin; CELB; L-Inositol; CO2; L-Arginine; Cl-; Sulfate; L-Valine; Spermidine; Menaquinone 7; Heme; Folate; Ca2+; L-Isoleucine; PAN; L-Tryptophan; Nicotinamide ribonucleotide; ocdca.

Boundary reactions, cytosol, both ways: Biomass.